One subsystem of VcorneaeATCC50505 (maureencarey/paradigm), a genome-scale metabolic model of an organism or community that the file does not name: 3 reactions and 3 genes.
The model file names no subsystems; reactions are grouped by the subsystem or pathway that their identifiers have in BiGG, VMH, KEGG or MetaCyc, so a group may be only a fragment of its pathway.

- AMP + Inorganic triphosphate => ADP + Diphosphate in the cytosol. Adenylate kinase (Inorganic triphosphate) (EC 2.7.4.3), encoded by VICG_00202-t26_1-p1.
- 5-Methylcytosine + H2O + H+ => Ammonium + Thymine in the cytosol. 5-Methylcytosine aminohydrolase (EC 3.5.4.1), encoded by VICG_00963-t26_1-p1.
- ATP + Ammonium + UTP => ADP + CTP + 2 H+ + Phosphate in the cytosol. CTP synthase  NH3 (EC 6.3.4.2), encoded by VICG_00187-t26_1-p1.

Subsystem: Nucleotide Metabolism